One subsystem of Empty model structure (CompBtBs/COBRAxy), a genome-scale metabolic model of an organism or community that the file does not name: 3 reactions and 28 genes.

- GTPc + OAAc → CO2c + GDPc + PEPc in the cytosol. PEPCK (EC 4.1.1.32), encoded by PCK1.
- 3phosphoDglyceratec + NADc ⇌ 3phosphonooxypyruvatec + Hc + NADHc in the cytosol. PHGDH (EC 1.1.1.95), encoded by PHGDH.
- glucosec [cytosol] ⇌ glucosex [extracellular]. uptakeGlc, encoded by SLC2A3 or SLC5A1 or SLC5A4 or SLC5A5 or SLC2A9 or SLC5A7 or SLC2A1 or SLC5A9 or SLC2A11 or SLC2A8 or SLC5A6 or SLC5A2 or SLC2A5 or SLC2A12 or SLC5A12 or SLC2A13 or SLC5A10 or SLC5A11 or SLC2A6 or SLC2A2 or SLC2A14 or SLC2A4 or SLC2A7 or SLC2A10 or SLC5A3 or SLC5A8.

Subsystem: ['Glycolysis']